Organism: Saccharomyces cerevisiae S288C
Source: YMDB

Proteins
Probable 1-acyl-sn-glycerol-3-phosphate acyltransferase (SLC1, YDL052C, P33333); Glycerol-3-phosphate O-acyltransferase 1 (GPT1, YBL011W, P32784); Glycerol-3-phosphate O-acyltransferase 2 (GPT2, YKR067W, P36148); Lysophospholipid acyltransferase (ALE1, YOR175C, Q08548); CDP-diacylglycerol--glycerol-3-phosphate 3-phosphatidyltransferase (PGS1, YCL004W, P25578); Phosphatidate cytidylyltransferase (CDS1, YBR029C, P38221); Cardiolipin synthase (CRD1, YDL142C, Q07560); Lipase 5 (TGL5, YOR081C, Q12043); Lipase 4 (TGL4, YKR089C, P36165); Phosphatidylglycerophosphatase GEP4, mitochondrial (GEP4, YHR100C, P38812); Taz1p (N1NWI7); Cld1p (N1P9W4); Mitochondrial distribution and morphology protein 35 (MDM35, YKL053C-A, O60200); Mitochondrial distribution and morphology protein 10 (MDM10, YAL010C, P18409); Maintenance of mitochondrial morphology protein 1 (MMM1, YLL006W, P41800); Mitochondrial distribution and morphology protein 34 (MDM34, YGL219C, P53083); Phosphatidate cytidylyltransferase, mitochondrial (TAM41, YGR046W, P53230); Protein UPS1, mitochondrial (UPS1, YLR193C, Q05776); Lysophosphatidic acid:oleoyl-CoA acyltransferase 1 (LOA1, YPR139C, Q06508); Mitochondrial distribution and morphology protein 12 (MDM12, YOL009C, Q92328)

Metabolites
Coenzyme A; Glycerol 3-phosphate; Pyrophosphate; LPA(16:0/0:0); Cytidine triphosphate; Palmityl-CoA; Dihydroxyacetone phosphate; Cytidine monophosphate; NADPH; NADP; hexadec-2-enoyl-CoA; palmitoyl-CoA; hydron; water; phosphate; PA(16:0/16:1(9Z)); CL(10:0/26:1(9Z)/10:0/26:1(9Z)); 1-MLCL(0:0/16:0/16:0/16:0); 2-MLCL(16:0/16:0/16:0/0:0); CDP-DG(10:0/26:1(9Z)); PA(10:0/26:1(9Z)); PGP(10:0/26:1(9Z)); PG(10:0/26:1(9Z)); Glycerone phosphate

Reactions of these enzymes among the pathway's metabolites
1. PA(10:0/26:1(9Z)) + Hydrogen Ion + Cytidine triphosphate => Pyrophosphate + CDP-DG(10:0/26:1(9Z)); enzyme: Phosphatidate cytidylyltransferase (CDS1), Phosphatidate cytidylyltransferase, mitochondrial (TAM41)
2. CDP-DG(10:0/26:1(9Z)) + Glycerol 3-phosphate => PGP(10:0/26:1(9Z)) + Hydrogen Ion + Cytidine monophosphate; enzyme: CDP-diacylglycerol--glycerol-3-phosphate 3-phosphatidyltransferase (PGS1)
3. PGP(10:0/26:1(9Z)) + Water => Phosphate + PG(10:0/26:1(9Z)); enzyme: Phosphatidylglycerophosphatase GEP4, mitochondrial (GEP4)
4. PG(10:0/26:1(9Z)) + CDP-DG(10:0/26:1(9Z)) => Cytidine monophosphate + Hydrogen Ion + CL(10:0/26:1(9Z)/10:0/26:1(9Z)); enzyme: Cardiolipin synthase (CRD1)
5. CL(10:0/26:1(9Z)/10:0/26:1(9Z)) => 1-MLCL(0:0/16:0/16:0/16:0); enzyme: Cld1p (N1P9W4)
6. 2-MLCL(16:0/16:0/16:0/0:0) => CL(10:0/26:1(9Z)/10:0/26:1(9Z)); enzyme: Taz1p (N1NWI7)

Pathway: Cardiolipin Biosynthesis CL(10:0/26:1(9Z)/10:0/26:1(9Z)) (PW005874)